Folate biosynthesis in an organism or community that the file does not name
Subsystem of SRR9219873.asm1 (Gibbons-Lab/2021_microbiome_course_data), a genome-scale metabolic model of an organism or community that the file does not name. It holds 5 reactions and 5 genes.
The model file names no subsystems; reactions are grouped by the subsystem or pathway that their identifiers have in BiGG, VMH, KEGG or MetaCyc, so a group may be only a fragment of its pathway.

reaction | equation | compartment | EC | gene rule | PMID
DHFOR: Dihydrofolate:NAD+ oxidoreductase | Folate + H+ + NADH => 7,8-Dihydrofolate + NAD+ | cytosol | 1.5.1.3 | k141_101_224 or k141_46_344 | -
DHNPA_1: Dihydroneopterin aldolase | Dihydroneopterin => 2 Amino 4 hydroxy 6 hydroxymethyl 7 8 dihydropteridine + Glycolaldehyde | cytosol | - | k141_101_314 or k141_46_68 | -
DHPS: Dihydropteroate synthase | 2 Amino 4 hydroxy 6 hydroxymethyl 7 8 dihydropteridine + 4-Aminobenzoate => Dihydropteroate + H2O | cytosol | - | k141_109_91 | -
THFOR1: 5,6,7,8-Tetrahydrofolate:NAD+ oxidoreductase | Folate + 2 H+ + 2 NADH => 2 NAD+ + 5,6,7,8-Tetrahydrofolate | cytosol | 1.5.1.3 | k141_101_224 or k141_46_344 | -
THFOR2: 5,6,7,8-Tetrahydrofolate:NADP+ oxidoreductase | Folate + 2 H+ + 2 NADPH => 2 NADP+ + 5,6,7,8-Tetrahydrofolate | cytosol | 1.5.1.3 | k141_101_224 or k141_46_344 | -